Reactions with no subsystem in Dakarella massiliensis (metagenomic species pangenome msp_0474) (part 1 of 3)
Subsystem of Gut microbiome atlas model msp_0474, a genome-scale metabolic model of Dakarella massiliensis (metagenomic species pangenome msp_0474). It holds 436 reactions.

- Phosphate + PPi -> H2O + Triphosphate in the cytosol. Triphosphate phosphohydrolase (EC 3.6.1.25, 3.6.1.1), no gene assigned.
- ADP + H+ + Triphosphate -> ATP + PPi in the cytosol. ATP:polyphosphate phosphotransferase (EC 2.7.4.1), no gene assigned.
- AMP + H+ + Triphosphate <-> ADP + PPi in the cytosol. adenylate kinase (Inorganic triphosphate) (EC 2.7.4.3), no gene assigned.
- H2O + Adenosine 3-5-bisphosphate -> Phosphate + AMP + H+ in the cytosol. Adenosine 3',5'-bisphosphate 3'(2')-phosphohydrolase (EC 3.1.3.7), no gene assigned.
- NH3 + S-Inosyl-L-homocysteine -> H2O + S-Adenosyl-homocysteine + H+ in the cytosol. S-Adenosyl-L-homocysteine aminohydrolase (EC 3.5.4.28), no gene assigned.
- 2 S-Adenosyl-L-methionine + 2 H+ + Uroporphyrin III <-> 2 S-Adenosyl-homocysteine + Sirohydrochlorin in the cytosol. S-Adenosyl-L-methionine:uroporphyrin-III C-methyltransferase (EC 2.1.1.107), no gene assigned.
- 2 S-Adenosyl-L-methionine + UroporphyrinogenIII <-> 2 S-Adenosyl-homocysteine + 4 H+ + Sirohydrochlorin in the cytosol. uroporphyrinogen methyltransferase (EC 2.1.1.107), no gene assigned.
- Fe2+ + Sirohydrochlorin <-> 2 H+ + Siroheme in the cytosol. sirohydrochlorin ferrochelatase, no gene assigned.
- 54.613 H2O + 59.98 ATP + 0.001787 NAD + 4.5e-05 NADH + 0.000335 NADPH + 0.000112 NADP + 0.000168 CoA + 0.01128 NH3 + 0.000223 FAD + 0.000223 Pyridoxal phosphate + 0.000223 S-Adenosyl-L-methionine + 0.000279 Acetyl-CoA + 0.2557 L-Glutamate + 0.000223 Heme + 0.003008 Mn2+ + 0.5953 Glycine + 0.003008 Zn2+ + 0.4991 L-Alanine + 0.2091 GTP + 0.3334 L-Lysine + 0.2342 L-Aspartate + 0.000223 GSH + 0.00376 Sulfate + 0.2874 L-Arginine + 0.1298 CTP + 0.2557 L-Glutamine + 0.2097 L-Serine + 0.000223 TPP + 0.003008 Cu2+ + 0.1493 L-Methionine + 0.1401 UTP + 0.004512 Ca2+ + 0.05523 L-Tryptophan + 0.18 L-Phenylalanine + 0.134 L-Tyrosine + 3.1e-05 Malonyl-CoA + 9.8e-05 Succinyl-CoA + 0.08899 L-Cysteine + 0.000223 Tetrahydrofolate + 0.004512 Cl- + 0.4378 L-Leucine + 0.02481 dATP + 0.03327 Putrescine + 0.0921 L-Histidine + 0.000223 5-10-Methylenetetrahydrofolate + 0.2148 L-Proline + 0.2342 L-Asparagine + 0.003008 Co2+ + 0.4119 L-Valine + 0.2465 L-Threonine + 0.000223 10-Formyltetrahydrofolate + 0.000223 Chorismate + 0.000223 Riboflavin + 0.02561 dGTP + 0.007519 Mg + 0.006744 Spermidine + 0.2823 L-Isoleucine + 0.000223 5-Methyltetrahydrofolate + 0.02561 dCTP + 0.02481 TTP + 0.000223 Siroheme + 5.5e-05 Bactoprenyl diphosphate + 0.006767 Fe2+ + 0.006767 fe3 + 0.001345 two linked disacharide tripeptide murein units (uncrosslinked, middle of chain) + 0.000605 two disacharide linked murein units, tripeptide crosslinked tetrapeptide (A2pm->D-ala) (middle of chain) + 0.005381 two linked disacharide tetrapeptide murein units (uncrosslinked, middle of chain) + 0.005448 two disacharide linked murein units, tetrapeptide corsslinked tetrapeptide (A2pm->D-ala) (middle of chain) + 0.000673 three disacharide linked murein units (tetrapeptide crosslinked tetrapeptide (A2pm->D-ala) & tetrapeptide corsslinked tetrapeptide (A2pm->D-ala)) (middle of chain) -> 59.81 ADP + 58.8062 Phosphate + 0.7498 PPi + 59.81 H+ + Biomass in the cytosol. Biomass_Bacteria, no gene assigned.
- H2O + H+ + 2,3-Diaminopropionate -> 2 NH3 + Pyruvate in the cytosol. 2,3-Diaminopropionate ammonia-lyase (EC 4.3.1.15), no gene assigned.
- H2O + Cystathionine <-> NH3 + Pyruvate + Homocysteine in the cytosol. Cystathionine L-homocysteine-lyase (deaminating) (EC 4.4.1.8), no gene assigned.
- TPP + ALCTT <-> Pyruvate + 2-Hydroxyethyl-ThPP in the cytosol. 2-Acetolactate pyruvate-lyase (carboxylating) (EC 2.2.1.6), no gene assigned.
- CoA + Pyruvate + Oxidizedferredoxin -> CO2 + Acetyl-CoA + H+ + Reducedferredoxin in the cytosol. rxn05938 (EC 1.2.7.1), no gene assigned.
- Acetyl-CoA + Maltose -> CoA + Acetyl-maltose in the cytosol. Acetyl-CoA:maltose O-acetyltransferase (EC 2.3.1.79), no gene assigned.
- CoA + 2-Oxoglutarate + H+ + dTDP-4-acetamido-4,6-dideoxy-D-glucose <-> Acetyl-CoA + L-Glutamate + dTDP-4-oxo-6-deoxy-D-glucose in the cytosol. dTDP-4-acetamido-4,6-dideoxy-D-glucose:2-oxoglutarate (EC 2.6.1.33), no gene assigned.
- 14 NADPH + Acetyl-CoA + 20 H+ + 7 Malonyl-CoA -> 6 H2O + 14 NADP + 8 CoA + 7 CO2 + Palmitate in the cytosol. KAS8 (EC 2.3.1.41), no gene assigned.
- 12 NADPH + Acetyl-CoA + 17 H+ + 6 Malonyl-CoA -> 5 H2O + 12 NADP + 7 CoA + 6 CO2 + Myristic acid in the cytosol. b-ketoacyl synthetase (n-C14:0) (EC 2.3.1.41), no gene assigned.
- Acetyl-CoA + Carboxybiotin-carboxyl-carrier protein -> Malonyl-CoA + Holo-[carboxylase] in the cytosol. Acetyl-CoA:carbon-dioxide ligase (ADP-forming) (EC 6.4.1.2), no gene assigned.
- 10 NADPH + 14 H+ + 5 Malonyl-CoA + Isobutyryl-CoA -> 4 H2O + 10 NADP + 6 CoA + 5 CO2 + fa1 in the cytosol. KAS1 (EC 2.3.1.41), no gene assigned.
- ATP + CoA + H+ + fa1 -> PPi + AMP + fa1coa in the cytosol. FACOAL140(ISO) (EC 6.2.1.3), no gene assigned.
- Glycerol-3-phosphate + 0.1 Palmitoyl-CoA + 0.03 strcoa + 0.03 Myristoyl-CoA + 0.07 fa11coa + 0.17 fa12coa + 0.01 fa1coa + 0.2 fa3coa + 0.34 fa4coa + 0.05 fa6coa <-> CoA + 0.01 1ag3p_BS in the cytosol. G3POA_BS (EC 2.3.1.15), no gene assigned.
- Glycerol-3-phosphate + 0.1 Palmitoyl-CoA + 0.03 strcoa + 0.03 Myristoyl-CoA + 0.07 Iso-C17:0 CoA + 0.17 Anteiso-C17:0 CoA + 0.01 Iso-C14:0 CoA + 0.2 Iso-C15:0 CoA + 0.34 Anteiso-C15:0 CoA + 0.05 Iso-C16:0 CoA <-> CoA + 0.01 1ag3p_BS in the cytosol. glycerol-3-phosphate O-acyltransferase (EC 2.3.1.15), no gene assigned.
- Glycerol-3-phosphate + fa1coa -> CoA + 1-isotetradecanoyl-sn-glycerol 3-phosphate in the cytosol. isotetradecanoyl-glycerol-3-phosphate O-acyltransferase (EC 2.3.1.15), no gene assigned.
- fa1coa + 1-isotetradecanoyl-sn-glycerol 3-phosphate -> CoA + 1,2-diisotetradecanoyl-sn-glycerol 3-phosphate in the cytosol. isotetradecanoyl-1-acylglycerol-3-phosphate O-acyltransferase (EC 2.3.1.51), no gene assigned.
- CTP + 1,2-diisotetradecanoyl-sn-glycerol 3-phosphate <-> PPi + CDP-1,2-diisotetradecanoylglycerol in the cytosol. isotetradecanoyl-phosphatidate cytidylyltransferase (EC 2.7.7.41), no gene assigned.
- L-Serine + CDP-1,2-diisotetradecanoylglycerol -> CMP + H+ + Diisotetradecanoylphosphatidylserine in the cytosol. isotetradecanoyl-CDPdiacylglycerol-serine O-phosphatidyltransferase (EC 2.7.8.8), no gene assigned.
- Glycerol-3-phosphate + CDP-1,2-diisotetradecanoylglycerol -> CMP + Diisotetradecanoylphosphatidylglycerophosphate in the cytosol. isotetradecanoyl-CDPdiacylglycerol:sn-glycerol-3-phosphate 3-phosphatidyltransferase (EC 2.7.8.5), no gene assigned.
- H2O + Diisotetradecanoylphosphatidylglycerophosphate -> Phosphate + H+ + Diisotetradecanoylphosphatidylglycerol in the cytosol. isotetradecanoyl-Phosphatidylglycerophosphate phosphohydrolase (EC 3.1.3.27), no gene assigned.
- ATP + CoA + H+ + fa1 -> PPi + AMP + Iso-C14:0 CoA in the cytosol. fatty-acid--CoA ligase (Iso-C14:0) (EC 6.2.1.3), no gene assigned.
- 12 NADPH + 17 H+ + 6 Malonyl-CoA + Isovaleryl-CoA -> 5 H2O + 12 NADP + 7 CoA + 6 CO2 + fa11 in the cytosol. KAS11 (EC 2.3.1.41), no gene assigned.
- ATP + CoA + H+ + fa11 -> PPi + AMP + fa11coa in the cytosol. FACOAL170(ISO) (EC 6.2.1.3), no gene assigned.
- Glycerol-3-phosphate + fa11coa -> CoA + 1-isoheptadecanoyl-sn-glycerol 3-phosphate in the cytosol. isoheptadecanoyl-glycerol-3-phosphate O-acyltransferase (EC 2.3.1.15), no gene assigned.
- fa11coa + 1-isoheptadecanoyl-sn-glycerol 3-phosphate -> CoA + 1,2-diisoheptadecanoyl-sn-glycerol 3-phosphate in the cytosol. isoheptadecanoyl-1-acylglycerol-3-phosphate O-acyltransferase (EC 2.3.1.51), no gene assigned.
- CTP + 1,2-diisoheptadecanoyl-sn-glycerol 3-phosphate <-> PPi + CDP-1,2-diisoheptadecanoylglycerol in the cytosol. isoheptadecanoyl-phosphatidate cytidylyltransferase (EC 2.7.7.41), no gene assigned.
- L-Serine + CDP-1,2-diisoheptadecanoylglycerol -> CMP + H+ + Diisoheptadecanoylphosphatidylserine in the cytosol. isoheptadecanoyl-CDPdiacylglycerol-serine O-phosphatidyltransferase (EC 2.7.8.8), no gene assigned.
- Glycerol-3-phosphate + CDP-1,2-diisoheptadecanoylglycerol -> CMP + Diisoheptadecanoylphosphatidylglycerophosphate in the cytosol. isoheptadecanoyl-CDPdiacylglycerol:sn-glycerol-3-phosphate 3-phosphatidyltransferase (EC 2.7.8.5), no gene assigned.
- H2O + Diisoheptadecanoylphosphatidylglycerophosphate -> Phosphate + H+ + Diisoheptadecanoylphosphatidylglycerol in the cytosol. isoheptadecanoyl-Phosphatidylglycerophosphate phosphohydrolase (EC 3.1.3.27), no gene assigned.
- ATP + CoA + H+ + fa11 -> PPi + AMP + Iso-C17:0 CoA in the cytosol. fatty-acid--CoA ligase (Iso-C17:0) (EC 6.2.1.3), no gene assigned.
- 12 NADPH + 17 H+ + 6 Malonyl-CoA + 2-Methylbutyryl-CoA -> 5 H2O + 12 NADP + 7 CoA + 6 CO2 + fa12 in the cytosol. KAS12 (EC 2.3.1.41), no gene assigned.
- ATP + CoA + H+ + fa12 -> PPi + AMP + fa12coa in the cytosol. FACOAL170(anteiso) (EC 6.2.1.3), no gene assigned.
- Glycerol-3-phosphate + fa12coa -> CoA + 1-anteisoheptadecanoyl-sn-glycerol 3-phosphate in the cytosol. anteisoheptadecanoyl-glycerol-3-phosphate O-acyltransferase (EC 2.3.1.15), no gene assigned.
- fa12coa + 1-anteisoheptadecanoyl-sn-glycerol 3-phosphate -> CoA + 1,2-dianteisoheptadecanoyl-sn-glycerol 3-phosphate in the cytosol. anteisoheptadecanoyl-1-acylglycerol-3-phosphate O-acyltransferase (EC 2.3.1.51), no gene assigned.
- CTP + 1,2-dianteisoheptadecanoyl-sn-glycerol 3-phosphate <-> PPi + CDP-1,2-dianteisoheptadecanoylglycerol in the cytosol. anteisoheptadecanoyl-phosphatidate cytidylyltransferase (EC 2.7.7.41), no gene assigned.
- L-Serine + CDP-1,2-dianteisoheptadecanoylglycerol -> CMP + H+ + Dianteisoheptadecanoylphosphatidylserine in the cytosol. anteisoheptadecanoyl-CDPdiacylglycerol-serine O-phosphatidyltransferase (EC 2.7.8.8), no gene assigned.
- Glycerol-3-phosphate + CDP-1,2-dianteisoheptadecanoylglycerol -> CMP + Dianteisoheptadecanoylphosphatidylglycerophosphate in the cytosol. anteisoheptadecanoyl-CDPdiacylglycerol:sn-glycerol-3-phosphate 3-phosphatidyltransferase (EC 2.7.8.5), no gene assigned.
- H2O + Dianteisoheptadecanoylphosphatidylglycerophosphate -> Phosphate + H+ + Dianteisoheptadecanoylphosphatidylglycerol in the cytosol. anteisoheptadecanoyl-Phosphatidylglycerophosphate phosphohydrolase (EC 3.1.3.27), no gene assigned.
- ATP + CoA + H+ + fa12 -> PPi + AMP + Anteiso-C17:0 CoA in the cytosol. fatty-acid--CoA ligase (anteiso-C17:0) (EC 6.2.1.3), no gene assigned.
- 10 NADPH + 14 H+ + 5 Malonyl-CoA + Isovaleryl-CoA -> 4 H2O + 10 NADP + 6 CoA + 5 CO2 + fa3 in the cytosol. KAS3 (EC 2.3.1.41), no gene assigned.
- ATP + CoA + H+ + fa3 -> PPi + AMP + fa3coa in the cytosol. FACOAL150(ISO) (EC 6.2.1.3), no gene assigned.
- Glycerol-3-phosphate + fa3coa -> CoA + 1-isopentadecanoyl-sn-glycerol 3-phosphate in the cytosol. isopentadecanoyl-glycerol-3-phosphate O-acyltransferase (EC 2.3.1.15), no gene assigned.
- fa3coa + 1-isopentadecanoyl-sn-glycerol 3-phosphate -> CoA + 1,2-diisopentadecanoyl-sn-glycerol 3-phosphate in the cytosol. isopentadecanoyl-1-acylglycerol-3-phosphate O-acyltransferase (EC 2.3.1.51), no gene assigned.
- CTP + 1,2-diisopentadecanoyl-sn-glycerol 3-phosphate <-> PPi + CDP-1,2-diisopentadecanoylglycerol in the cytosol. isopentadecanoyl-phosphatidate cytidylyltransferase (EC 2.7.7.41), no gene assigned.
- L-Serine + CDP-1,2-diisopentadecanoylglycerol -> CMP + H+ + Diisopentadecanoylphosphatidylserine in the cytosol. isopentadecanoyl-CDPdiacylglycerol-serine O-phosphatidyltransferase (EC 2.7.8.8), no gene assigned.
- Glycerol-3-phosphate + CDP-1,2-diisopentadecanoylglycerol -> CMP + Diisopentadecanoylphosphatidylglycerophosphate in the cytosol. isopentadecanoyl-CDPdiacylglycerol:sn-glycerol-3-phosphate 3-phosphatidyltransferase (EC 2.7.8.5), no gene assigned.
- H2O + Diisopentadecanoylphosphatidylglycerophosphate -> Phosphate + H+ + Diisopentadecanoylphosphatidylglycerol in the cytosol. isopentadecanoyl-Phosphatidylglycerophosphate phosphohydrolase (EC 3.1.3.27), no gene assigned.
- ATP + CoA + H+ + fa3 -> PPi + AMP + Iso-C15:0 CoA in the cytosol. fatty-acid--CoA ligase (Iso-C15:0) (EC 6.2.1.3), no gene assigned.
- 10 NADPH + 14 H+ + 5 Malonyl-CoA + 2-Methylbutyryl-CoA -> 4 H2O + 10 NADP + 6 CoA + 5 CO2 + fa4 in the cytosol. KAS4 (EC 2.3.1.41), no gene assigned.
- ATP + CoA + H+ + fa4 -> PPi + AMP + fa4coa in the cytosol. FACOAL150(anteiso) (EC 6.2.1.3), no gene assigned.
- Glycerol-3-phosphate + fa4coa -> CoA + 1-anteisopentadecanoyl-sn-glycerol 3-phosphate in the cytosol. anteisopentadecanoyl-glycerol-3-phosphate O-acyltransferase (EC 2.3.1.15), no gene assigned.
- fa4coa + 1-anteisopentadecanoyl-sn-glycerol 3-phosphate -> CoA + 1,2-dianteisopentadecanoyl-sn-glycerol 3-phosphate in the cytosol. anteisopentadecanoyl-1-acylglycerol-3-phosphate O-acyltransferase (EC 2.3.1.51), no gene assigned.
- CTP + 1,2-dianteisopentadecanoyl-sn-glycerol 3-phosphate <-> PPi + CDP-1,2-dianteisopentadecanoylglycerol in the cytosol. anteisopentadecanoyl-phosphatidate cytidylyltransferase (EC 2.7.7.41), no gene assigned.
- L-Serine + CDP-1,2-dianteisopentadecanoylglycerol -> CMP + H+ + Dianteisopentadecanoylphosphatidylserine in the cytosol. anteisopentadecanoyl-CDPdiacylglycerol-serine O-phosphatidyltransferase (EC 2.7.8.8), no gene assigned.
- Glycerol-3-phosphate + CDP-1,2-dianteisopentadecanoylglycerol -> CMP + Dianteisopentadecanoylphosphatidylglycerophosphate in the cytosol. anteisopentadecanoyl-CDPdiacylglycerol:sn-glycerol-3-phosphate 3-phosphatidyltransferase (EC 2.7.8.5), no gene assigned.
- H2O + Dianteisopentadecanoylphosphatidylglycerophosphate -> Phosphate + H+ + Dianteisopentadecanoylphosphatidylglycerol in the cytosol. anteisopentadecanoyl-Phosphatidylglycerophosphate phosphohydrolase (EC 3.1.3.27), no gene assigned.
- ATP + CoA + H+ + fa4 -> PPi + AMP + Anteiso-C15:0 CoA in the cytosol. fatty-acid--CoA ligase (anteiso-C15:0) (EC 6.2.1.3), no gene assigned.
- 12 NADPH + 17 H+ + 6 Malonyl-CoA + Isobutyryl-CoA -> 5 H2O + 12 NADP + 7 CoA + 6 CO2 + fa6 in the cytosol. KAS6 (EC 2.3.1.41), no gene assigned.
- ATP + CoA + H+ + fa6 -> PPi + AMP + fa6coa in the cytosol. FACOAL160(ISO) (EC 6.2.1.3), no gene assigned.
- Glycerol-3-phosphate + fa6coa -> CoA + 1-isohexadecanoyl-sn-glycerol 3-phosphate in the cytosol. isohexadecanoyl-glycerol-3-phosphate O-acyltransferase (EC 2.3.1.15), no gene assigned.
- fa6coa + 1-isohexadecanoyl-sn-glycerol 3-phosphate -> CoA + 1,2-diisohexadecanoyl-sn-glycerol 3-phosphate in the cytosol. isohexadecanoyl-1-acylglycerol-3-phosphate O-acyltransferase (EC 2.3.1.51), no gene assigned.
- CTP + 1,2-diisohexadecanoyl-sn-glycerol 3-phosphate <-> PPi + CDP-1,2-diisohexadecanoylglycerol in the cytosol. isohexadecanoyl-phosphatidate cytidylyltransferase (EC 2.7.7.41), no gene assigned.
- L-Serine + CDP-1,2-diisohexadecanoylglycerol -> CMP + H+ + Diisohexadecanoylphosphatidylserine in the cytosol. isohexadecanoyl-CDPdiacylglycerol-serine O-phosphatidyltransferase (EC 2.7.8.8), no gene assigned.
- Glycerol-3-phosphate + CDP-1,2-diisohexadecanoylglycerol -> CMP + Diisohexadecanoylphosphatidylglycerophosphate in the cytosol. isohexadecanoyl-CDPdiacylglycerol:sn-glycerol-3-phosphate 3-phosphatidyltransferase (EC 2.7.8.5), no gene assigned.
- H2O + Diisohexadecanoylphosphatidylglycerophosphate -> Phosphate + H+ + Diisohexadecanoylphosphatidylglycerol in the cytosol. isohexadecanoyl-Phosphatidylglycerophosphate phosphohydrolase (EC 3.1.3.27), no gene assigned.
- ATP + CoA + H+ + fa6 -> PPi + AMP + Iso-C16:0 CoA in the cytosol. fatty-acid--CoA ligase (Iso-C16:0) (EC 6.2.1.3), no gene assigned.
- 11 NADPH + 16 H+ + 6 Malonyl-CoA + 2-Methylbutyryl-CoA <-> 5 H2O + 11 NADP + 7 CoA + 6 CO2 + Fatty acid (Anteiso-C17:1) in the cytosol. b-ketoacyl synthetase (Anteiso-C17:1) (EC 2.3.1.41), no gene assigned.
- ATP + CoA + Fatty acid (Anteiso-C17:1) -> PPi + AMP + Anteiso-C17:1 CoA in the cytosol. fatty-acid--CoA ligase (anteiso-C17:1) (EC 6.2.1.3), no gene assigned.
- 16 NADPH + Acetyl-CoA + 23 H+ + 8 Malonyl-CoA -> 7 H2O + 16 NADP + 9 CoA + 8 CO2 + ocdca in the cytosol. b-ketoacyl synthetase (n-C18:0) (EC 2.3.1.41), no gene assigned.
- ATP + CoA + H+ + ocdca -> PPi + AMP + strcoa in the cytosol. fatty-acid-CoA ligase (octadecanoate transport via vectoral Co-A coupling) (EC 6.2.1.3), no gene assigned.
- strcoa + 1-octadecanoyl-sn-glycerol 3-phosphate -> CoA + 1,2-dioctadecanoyl-sn-glycerol 3-phosphate in the cytosol. stearoyl-1-acylglycerol-3-phosphate O-acyltransferase (EC 2.3.1.51), no gene assigned.
- CTP + 1,2-dioctadecanoyl-sn-glycerol 3-phosphate <-> PPi + CDP-1,2-dioctadecanoylglycerol in the cytosol. CDP-diacylglycerol synthetase (n-C18:0) (EC 2.7.7.41), no gene assigned.
- Glycerol-3-phosphate + CDP-1,2-dioctadecanoylglycerol <-> CMP + Phosphatidylglycerophosphate dioctadecanoyl in the cytosol. Phosphatidylglycerol synthase (n-C18:0) (EC 2.7.8.5), no gene assigned.
- H2O + Phosphatidylglycerophosphate dioctadecanoyl -> Phosphate + H+ + Phosphatidylglycerol dioctadecanoyl in the cytosol. phosphatidylglycerol phosphate phosphatase (n-C18:0) (EC 3.1.3.27), no gene assigned.
- L-Serine + CDP-1,2-dioctadecanoylglycerol -> CMP + H+ + phosphatidylserine dioctadecanoyl in the cytosol. Phosphatidylserine syntase (n-C18:0) (EC 2.7.8.8), no gene assigned.
- 2 H+ + phosphatidylserine dioctadecanoyl <-> CO2 + phosphatidylethanolamine dioctadecanoyl in the cytosol. Phosphatidylserine decarboxylase (n-C18:0) (EC 4.1.1.65), no gene assigned.
- 15 NADPH + Acetyl-CoA + 22 H+ + 8 Malonyl-CoA -> 7 H2O + 15 NADP + 9 CoA + 8 CO2 + octadecenoate in the cytosol. b-ketoacyl synthetase (n-C18:1) (EC 2.3.1.41), no gene assigned.
- ATP + CoA + H+ + octadecenoate -> PPi + AMP + Octadecenoyl-CoA in the cytosol. fatty-acid-CoA ligase (octadecenoate transport via vectoral Co-A coupling) (EC 6.2.1.3), no gene assigned.
- 11 NADPH + 16 H+ + 6 Malonyl-CoA + Isobutyryl-CoA <-> 5 H2O + 11 NADP + 7 CoA + 6 CO2 + Fatty acid (Iso-C16:1) in the cytosol. b-ketoacyl synthetase (Iso-C16:1) (EC 2.3.1.41), no gene assigned.
- ATP + CoA + Fatty acid (Iso-C16:1) -> PPi + AMP + Iso-C16:1 CoA in the cytosol. fatty-acid--CoA ligase (Iso-C16:1) (EC 6.2.1.3), no gene assigned.
- 13 NADPH + Acetyl-CoA + 19 H+ + 7 Malonyl-CoA -> 6 H2O + 13 NADP + 8 CoA + 7 CO2 + hexadecenoate in the cytosol. b-ketoacyl synthetase (n-C16:1) (EC 2.3.1.41), no gene assigned.
- ATP + CoA + H+ + hexadecenoate -> PPi + AMP + Hexadecenoyl-CoA in the cytosol. fatty-acid-CoA ligase (hexadecenoate transport via vectoral Co-A coupling) (EC 6.2.1.3), no gene assigned.
- 11 NADPH + 16 H+ + 6 Malonyl-CoA + Isovaleryl-CoA <-> 5 H2O + 11 NADP + 7 CoA + 6 CO2 + Fatty acid (Iso-C17:1) in the cytosol. b-ketoacyl synthetase (Iso-C17:1) (EC 2.3.1.41), no gene assigned.
- ATP + CoA + Fatty acid (Iso-C17:1) -> PPi + AMP + Iso-C17:1 CoA in the cytosol. fatty-acid--CoA ligase (Iso-C17:1) (EC 6.2.1.3), no gene assigned.
- ATP + H2CO3 + Holo-[carboxylase] <-> ADP + Phosphate + H+ + Carboxybiotin-carboxyl-carrier protein in the cytosol. biotin-carboxyl-carrier-protein:carbon-dioxide ligase (ADP-forming) (EC 6.3.4.14), no gene assigned.
- Acetyl-CoA + D-Glucose -> CoA + 6-Acetyl-D-glucose in the cytosol. D-glucose O-acetyltransferase (EC 2.3.1.79), no gene assigned.
- H2O + 4-Coumaroyl-CoA <-> Acetyl-CoA + p-Hydroxybenzaldehyde in the cytosol. Enoyl-CoA hydratase/aldolase, no gene assigned.
- H2O + NAD + CoA + 4-Coumaroyl-CoA <-> NADH + Acetyl-CoA + H+ + 4-hydroxybenoyl-CoA in the cytosol. 4-hydroxybenzoyl-CoA formation, no gene assigned.
- Acetyl-CoA + Phosphinothricin <-> CoA + N-Acetylphinothricin in the cytosol. acetyl-CoA:phosphinothricin N-acetyltransferase (EC 2.3.1.183), no gene assigned.
- H2O + 4-hydroxybenoyl-CoA <-> CoA + H+ + 4-Hydroxybenzoate in the cytosol. 4-hydroxybenzoate formation, no gene assigned.
- NAD + 4-Hydroxy-benzylalcohol <-> NADH + H+ + p-Hydroxybenzaldehyde in the cytosol. 4-hydroxy-benzyl-alcohol dehydrogenase, no gene assigned.
- ATP + L-Glutamate + 10-Formyltetrahydrofolate -> ADP + Phosphate + H+ + 10-Formyl-THF-L-glutamate in the cytosol. 10-Formyltetrahydrofolate:L-glutamate ligase (ADP-forming) (EC 6.3.2.12, 6.3.2.17), no gene assigned.
- ATP + L-Glutamate + 10-Formyl-THF-L-glutamate -> ADP + Phosphate + H+ + 10-Formyl-THF-polyglutamate in the cytosol. 10-Formyltetrahydrofolyl L-glutamate:L-glutamate gamma-ligase (EC 6.3.2.17), no gene assigned.
- L-Glutamate + Aromatic oxo acid -> 2-Oxoglutarate + 3 H+ + Aromatic amino acid in the cytosol. Aromatic-amino-acid:2-oxoglutarate aminotransferase (EC 2.6.1.57), no gene assigned.
- 2-Oxoglutarate + H+ + Lipoamide -> CO2 + S-Succinyldihydrolipoamide in the cytosol. 2-oxoglutarate:[dihydrolipoyllysine-residue (EC 1.2.4.2), no gene assigned.
- 2 L-Glutamate + Oxidizedferredoxin <-> 2-Oxoglutarate + L-Glutamine + 2 H+ + Reducedferredoxin in the cytosol. L-Glutamate:ferredoxin oxidoreductase (transaminating) (EC 1.4.7.1), no gene assigned.
- NADH + 2-Oxoglutarate + H+ -> NAD + 2-Hydroxyglutarate in the cytosol. rxn11732 (EC 1.1.1.95), no gene assigned.
- 7 H+ + Sulfite + 3 Reducedferredoxin -> 3 H2O + H2S + 3 Oxidizedferredoxin in the cytosol. Hydrogen-sulfide:ferredoxin oxidoreductase (EC 1.8.7.1), no gene assigned.
- 2 S-Adenosyl-L-methionine + 2 H2S + Protein N6-(octanoyl)lysine -> 2 L-Methionine + 2 5'-Deoxyadenosine + Protein N6-(lipoyl)lysine in the cytosol. protein N6-(octanoyl)lysine:sulfur sulfurtransferase (EC 2.8.1.8), no gene assigned.
- S-Adenosyl-L-methionine + Dihydroflavodoxin + [Formate C-acetyltransferase]-glycine <-> L-Methionine + 5'-Deoxyadenosine + Flavodoxin semiquinone + [Formate C-acetyltransferase]-glycin-2-yl radical in the cytosol. Formate acetyltransferase-glycine (EC 1.97.1.4), no gene assigned.
- H2O + L-Methionine + trdox <-> trdrd + L-Methionine (S)-S-oxide in the cytosol. L-methionine:thioredoxin-disulfide S-oxidoreductase (EC 1.8.4.11, 1.8.4.13), no gene assigned.
- H2S2O3 + O-Acetyl-L-serine + trdrd -> Acetate + Sulfite + L-Cysteine + trdox in the cytosol. cysteine synthase (Thiosulfate) (EC 4.2.99.8, 2.5.1.47, 2.5.1.49), no gene assigned.
- CTP + L-Cysteine + 4-phosphopantothenate -> Phosphate + H+ + CDP + (R)-4'-Phosphopantothenoyl-L-cysteine in the cytosol. phosphopantothenate-cysteine ligase (EC 6.3.2.5), no gene assigned.
- Phosphoenolpyruvate + CDP -> Pyruvate + CTP in the cytosol. CTP:pyruvate O2-phosphotransferase (EC 2.7.1.40), no gene assigned.
- CoA + Pyruvate + FMN + H+ -> CO2 + Acetyl-CoA + FMNH2 in the cytosol. PDH2 (EC 1.2.7.1), no gene assigned.
- 5-10-Methylenetetrahydrofolate + dUMP + FMNH2 <-> FMN + Tetrahydrofolate + dTMP in the cytosol. TMDSf (EC 2.1.1.45), no gene assigned.
- NAD + Tetrahydrofolate -> NADH + 3 H+ + Folate in the cytosol. 5,6,7,8-Tetrahydrofolate:NAD+ oxidoreductase (EC 1.5.1.3), no gene assigned.
- NADP + Tetrahydrofolate -> NADPH + 3 H+ + Folate in the cytosol. 5,6,7,8-Tetrahydrofolate:NADP+ oxidoreductase (EC 1.5.1.3), no gene assigned.
- Tetrahydrofolate + S-aminomethyldihydrolipoamide <-> NH3 + 5-10-Methylenetetrahydrofolate + Dihydrolipoamide in the cytosol. glycine-cleavage system (lipoamide) irreversible, mitochondrial (EC 2.1.2.10), no gene assigned.
- NAD + Dihydrolipoamide <-> NADH + H+ + Lipoamide in the cytosol. Dihydrolipoamide:NAD+ oxidoreductase (EC 1.8.1.4), no gene assigned.
- H+ + Lipoamide + 2-Oxoadipate -> CO2 + S-Glutaryldihydrolipoamide in the cytosol. 2-Oxoadipate:lipoamde 2-oxidoreductase(decarboxylating and (EC 1.2.4.2), no gene assigned.
- Glutaryl-CoA + Dihydrolipoamide <-> CoA + S-Glutaryldihydrolipoamide in the cytosol. Glutaryl-CoA:dihydrolipoamide S-succinyltransferase (EC 2.3.1.61), no gene assigned.
- H2O + Pyruvate + Glyceraldehyde3-phosphate -> Phosphate + CO2 + 1-Deoxy-D-xylulose in the cytosol. Hypothetical enzyme, no gene assigned.
- L-Tyrosine + L-Cysteine + 1-Deoxy-D-xylulose -> H2O + CO2 + NH3 + Pyruvate + 2 H+ + 4-Methyl-5--2-hydroxyethyl-thiazole + 4-Hydroxy-benzylalcohol in the cytosol. thiazole synthesis from xylulose, no gene assigned.
- Pyruvate + dCTP <-> Phosphoenolpyruvate + dCDP in the cytosol. rxn90004 (EC 2.7.1.40), no gene assigned.
- UDP + Phosphoenolpyruvate -> Pyruvate + UTP in the cytosol. UTP:pyruvate O2-phosphotransferase (EC 2.7.1.40), no gene assigned.
- Pyruvate + TTP <-> Phosphoenolpyruvate + dTDP in the cytosol. rxn90005 (EC 2.7.1.40), no gene assigned.
- Phosphoenolpyruvate + IDP -> Pyruvate + ITP in the cytosol. ITP:pyruvate O2-phosphotransferase (EC 2.7.1.40), no gene assigned.
- ITP + D-fructose-6-phosphate -> IDP + D-fructose-1,6-bisphosphate in the cytosol. ITP:D-fructose-6-phosphate 1-phosphotransferase (EC 2.7.1.11), no gene assigned.
- AMP + ITP <-> ADP + IDP in the cytosol. adentylate kinase (ITP) (EC 2.7.4.3), no gene assigned.
- ITP + Sedoheptulose7-phosphate -> IDP + Sedoheptulose 1,7-bisphosphate in the cytosol. ITP:Sedoheptulose 7-phosphate 1-phosphotransferase (EC 2.7.1.11), no gene assigned.
- UTP + D-fructose-6-phosphate -> UDP + D-fructose-1,6-bisphosphate in the cytosol. UTP:D-fructose-6-phosphate 1-phosphotransferase (EC 2.7.1.11), no gene assigned.
- UTP + Sedoheptulose7-phosphate -> UDP + Sedoheptulose 1,7-bisphosphate in the cytosol. UTP:Sedoheptulose 7-phosphate 1-phosphotransferase (EC 2.7.1.11), no gene assigned.
- UTP + flavodoxin (reduced) <-> H2O + dUTP + flavodoxin (oxidized) in the cytosol. ribonucleoside-triphosphate reductase (UTP) (flavodoxin), no gene assigned.
- NADPH + H+ + flavodoxin (oxidized) <-> NADP + flavodoxin (reduced) in the cytosol. flavodoxin reductase (NADPH) (EC 1.18.1.2), no gene assigned.
- ATP + flavodoxin (reduced) <-> H2O + dATP + flavodoxin (oxidized) in the cytosol. ribonucleoside-triphosphate reductase (ATP) (flavodoxin), no gene assigned.
- H+ + dATP + 3-Phosphoglycerate <-> dADP + 1,3-Bisphospho-D-glycerate in the cytosol. rxn90003 (EC 2.7.2.3), no gene assigned.
- H+ + 3-Phosphoglycerate + dGTP <-> 1,3-Bisphospho-D-glycerate + dGDP in the cytosol. rxn90002 (EC 2.7.2.3), no gene assigned.
- CTP + flavodoxin (reduced) <-> H2O + dCTP + flavodoxin (oxidized) in the cytosol. ribonucleoside-triphosphate reductase (CTP) (flavodoxin), no gene assigned.
- UTP + N-Acetyl-D-glucosamine1-phosphate <-> PPi + UDP-N-acetyl-D-galactosamine in the cytosol. UDP-N-acetylglucosamine diphosphorylase (EC 2.7.7.23), no gene assigned.
- CTP + D-fructose-6-phosphate -> CDP + D-fructose-1,6-bisphosphate in the cytosol. CTP:D-fructose-6-phosphate 1-phosphotransferase (EC 2.7.1.11), no gene assigned.
- CTP + Sedoheptulose7-phosphate -> CDP + Sedoheptulose 1,7-bisphosphate in the cytosol. CTP:Sedoheptulose 7-phosphate 1-phosphotransferase (EC 2.7.1.11), no gene assigned.
- CTP + 1,2-didodecanoyl-sn-glycerol 3-phosphate <-> PPi + CDP-1,2-didodecanoylglycerol in the cytosol. CDP-diacylglycerol synthetase (n-C12:0) (EC 2.7.7.41), no gene assigned.
- Glycerol-3-phosphate + CDP-1,2-didodecanoylglycerol <-> CMP + Phosphatidylglycerophosphate didodecanoyl in the cytosol. Phosphatidylglycerol synthase (n-C12:0) (EC 2.7.8.5), no gene assigned.
- H2O + Phosphatidylglycerophosphate didodecanoyl -> Phosphate + H+ + Phosphatidylglycerol didodecanoyl in the cytosol. phosphatidylglycerol phosphate phosphatase (n-C14:0) (EC 3.1.3.27), no gene assigned.